One subsystem of AGORA2 Stenotrophomonas maltophilia PML168, a genome-scale metabolic model of Stenotrophomonas maltophilia PML168, version 2.01: 10 reactions and 15 genes.

1. N-acetylglutamate synthase, EC 2.3.1.1
   Acetyl-CoA + L-glutamate → N-acetyl-L-glutamate(2-) + CoA + H+  (cytosol)
   Genes: 1118235.3.447_1.peg

2. Acetylornithine deacetylase, reversible, EC 3.5.1.14, 3.5.1.16
   N(2)-acetyl-L-ornithine + H2O ⇌ Acetate + Ornithine  (cytosol)
   Genes: 1118235.3.1426_8.peg or 1118235.3.749_8.peg

3. L Citrulline N5 carbamoyldihydrolase
   L-citrulline + H2O + 2 H+ ⇌ CO2 + Ammonium + Ornithine  (cytosol)
   Genes: WP_051010489.1 or BN96_RS02045

4. Glycine Amidinotransferase, Cytosolic, EC 2.1.4.1
   L-arginine + Glycine ⇌ guanidinoacetic acid + Ornithine  (cytosol)
   Genes: WP_019182414.1 or BN96_RS00115

5. ornithine carbamoyltransferase, EC 2.1.3.3
   Carbamoyl phosphate + Ornithine ⇌ L-citrulline + H+ + phosphate  (cytosol)
   Genes: 1118235.3.442_20.peg

6. Ornithine Decarboxylase, EC 4.1.1.17
   H+ + Ornithine → CO2 + Putrescine  (cytosol)
   Genes: BN96_RS17145

7. Spermidine Synthase, EC 2.5.1.16
   S-Adenosylmethioninamine + Putrescine → 5-Methylthioadenosine + H+ + Spermidine  (cytosol)
   Genes: WP_019185260.1 or BN96_RS14950

8. N-acetyl-g-glutamyl-phosphate reductase, EC 1.2.1.38
   2-acetamido-5-oxopentanoate + NADP+ + phosphate ⇌ N-acetyl-L-gamma-glutamyl phosphate(3-) + H+ + NADPH  (cytosol)
   Genes: 1118235.3.446_5.peg

9. Arginase, EC 3.5.3.1
   L-arginine + H2O → Ornithine + Urea  (cytosol)
   Genes: (WP_019185521.1 or BN96_RS16305) or WP_019184313.1

10. L-Glutamate 5-Semialdehyde Dehydratase (Spontaneous)
   L-Glutamate 5-semialdehyde → 1-Pyrroline-5-carboxylate + H2O + H+  (cytosol)

Genes: 1118235.3.447_1.peg, 1118235.3.1426_8.peg, 1118235.3.749_8.peg, 1118235.3.446_5.peg, WP_019185521.1, BN96_RS16305, WP_019184313.1, WP_051010489.1, BN96_RS02045, WP_019182414.1, BN96_RS00115, 1118235.3.442_20.peg, BN96_RS17145, WP_019185260.1, BN96_RS14950

Subsystem: Urea cycle